One subsystem of Path2Models BMID000000140215, a genome-scale metabolic model of Streptococcus equi subsp. equi (strain 4047): 2 reactions and 2 genes.
The model assigns no subsystems; reactions are grouped by the KEGG pathway of their KEGG reaction, so a group may be only a fragment of its pathway. Arrows are two-way because the pipeline did not curate directions.

1. retinol:NAD+ oxidoreductase, EC 1.1.1.1, 1.1.1.105
   H(+) + NADH(2-) + retinal <-> all-trans-retinol + NAD(+)  (intracellular)
   Genes: SEQ_0045 or SEQ_0046

2. retinol: NADP+ oxidoreductase, EC 1.1.1.-, 1.1.1.105, 1.1.1.300
   H(+) + retinal + NADPH <-> all-trans-retinol + NADP(+)  (intracellular)
   Genes: SEQ_0045 or SEQ_0046

Subsystem: Retinol metabolism